CoA synthesis in Pseudomonas mendocina DLHK
Subsystem of AGORA2 Pseudomonas mendocina DLHK, a genome-scale metabolic model of Pseudomonas mendocina DLHK, version 2.01. It holds 11 reactions and 13 genes.
Reactions are grouped by the subsystem they have in other AGORA2 strains.

1. 3-methyl-2-oxobutanoate hydroxymethyltransferase, EC 2.1.2.11
   3-methyl-2-oxobutanoate + H2O + 5,10-Methylenetetrahydrofolate -> 2-Dehydropantoate + 5,6,7,8-Tetrahydrofolate  (cytoplasm)
   Genes: A471_RS12950

2. 2 dehydropantoate 2 reductase, EC 1.1.1.169
   2-Dehydropantoate + H+ + NADPH <-> NADP+ + (R)-Pantoate  (cytoplasm)
   Genes: A471_RS09130 or A471_RS00485 or A471_RS08735

3. pantothenate synthase, EC 6.3.2.1
   beta-alanine + ATP + (R)-Pantoate -> AMP + H+ + (R)-Pantothenate + Diphosphate  (cytoplasm)
   Genes: A471_RS12945 or A471_RS13105

4. Pantothenate Kinase, EC 2.7.1.33
   ATP + (R)-Pantothenate -> D-4-Phosphopantothenate + ADP + H+  (cytoplasm)
   Genes: A471_RS19950

5. Phosphopantothenate-Cysteine Ligase, EC 6.3.2.-, 6.3.2.5
   D-4-Phosphopantothenate + ATP + L-cysteine -> N-((R)-4-Phosphopantothenoyl)-L-cysteine + AMP + H+ + Diphosphate  (cytoplasm)
   Genes: A471_RS07385

6. Phosphopantothenoylcysteine Decarboxylase, EC 4.1.1.36
   N-((R)-4-Phosphopantothenoyl)-L-cysteine + H+ -> CO2 + Pantetheine 4-phosphate  (cytoplasm)
   Genes: A471_RS07385 and A471_RS07385

7. Phosphopantetheine Adenylyltransferase (Ec 2.7.7.3)
   ATP + H+ + Pantetheine 4-phosphate -> Dephospho-CoA + Diphosphate  (cytoplasm)
   Genes: A471_RS20915 or A471_RS20920

8. Dephospho Coenzyme A Kinase, EC 2.7.1.24
   ATP + Dephospho-CoA -> ADP + CoA + H+  (cytoplasm)
   Genes: A471_RS07885

9. (R)-4-Phosphopantothenate:L-Cysteine Ligase Ec:6.3.2.5
   D-4-Phosphopantothenate + CTP + L-cysteine -> N-((R)-4-Phosphopantothenoyl)-L-cysteine + CMP + H+ + Diphosphate  (cytoplasm)
   Genes: A471_RS07385

10. acyl-carrier protein synthase, EC 2.7.8.7
   apoprotein + CoA -> acyl carrier protein + H+ + adenosine 3,5-bismonophosphate(4-)  (cytoplasm)
   Genes: A471_RS05360

11. [acyl-carrier-protein] phosphodiesterase, EC 3.1.4.14
   acyl carrier protein + H2O -> apoprotein + H+ + Pantetheine 4-phosphate  (cytoplasm)
   Genes: A471_RS17515